putrescine degradation V in an organism or community that the file does not name
Subsystem of B_producta (DriesClose/Validation-PaRMMoSaHN), a genome-scale metabolic model of an organism or community that the file does not name. It holds 3 reactions and 2 genes.

1. 3-aminopropanal:NAD+ oxidoreductase (rxn00653_c0), EC 1.2.1.3, 1.1.1.70
   2 H+ + NADH + beta-Alanine <=> H2O + NAD + 3-Aminopropanal  (cytosol)
   Genes: OCPOBL_10960 or OCPOBL_13455

2. 4-aminobutanal:NAD+ 1-oxidoreductase (rxn01851_c0), EC 1.2.1.3, 1.1.1.70
   H2O + NAD + 4-Aminobutanal => 2 H+ + NADH + GABA  (cytosol)
   Genes: OCPOBL_10960 or OCPOBL_13455

3. 1-pyrroline dehydrogenase (rxn13788_c0), EC 1.2.1.19, 1.5.1.35
   2 H2O + NAD + 1-Pyrroline => 2 H+ + NADH + GABA  (cytosol)
   Genes: OCPOBL_13455

Genes: OCPOBL_10960, OCPOBL_13455